One subsystem of Path2Models BMID000000140747, a genome-scale metabolic model of Geobacter lovleyi (strain ATCC BAA-1151 / DSM 17278 / SZ): 2 reactions and 2 genes.
The model assigns no subsystems; reactions are grouped by the KEGG pathway of their KEGG reaction, so a group may be only a fragment of its pathway. Arrows are two-way because the pipeline did not curate directions.

1. Toluene,NADPH:oxogen oxidoreductase (3-hydroxylating), EC 1.14.13.-
   H2O + 3-phenylphenol + NADP(+) ⇌ H(+) + dioxygen + NADPH + toluene  (intracellular)
   Genes: Glov_3473
   KEGG R03562

2. R05599, EC 4.2.1.-
   H2O + (E)-2-benzylidenesuccinyl-CoA(5-) ⇌ 2-carboxymethyl-3-hydroxyphenylpropionyl-CoA  (intracellular)
   Genes: MetaCyc_GH32_2950_MONOMER
   KEGG R05599

Genes: Glov_3473, MetaCyc_GH32_2950_MONOMER

Subsystem: Toluene degradation